One subsystem of AGORA2 Streptococcus agalactiae BSU108, a genome-scale metabolic model of Streptococcus agalactiae BSU108, version 2.01: 3 reactions and 5 genes.

reaction | equation | compartment | EC | gene rule | PMID
Glycodeoxycholate hydrolysis by bile salt hydrolase (EC 3.5.1.24) | Glycodeoxycholic Acid + H2O → deoxycholic acid + Glycine + H+ | extracellular space | - | QOR44_RS09060 or QOR44_RS03605 or QOR44_RS00735 or SAG0109_RS119850 | -
rxn03289 | 3alpha,7alpha,12alpha,24-Tetrahydroxy-5beta-cholestanoyl-CoA + NAD+ ⇌ 3alpha,7alpha,12alpha-trihydroxy-24-oxo-5beta-cholestan-26-oyl-CoA(4-) + H+ + NADH | cytosol | - | SAG0109_RS116845 | -
Taurodeoxycholate hydrolysis by bile salt hydrolase (EC 3.5.1.24) | H2O + Taurodeoxycholic acid → deoxycholic acid + Taurine | extracellular space | - | SAG0109_RS119850 or QOR44_RS09060 or QOR44_RS00735 or QOR44_RS03605 | -

Genes: QOR44_RS09060, QOR44_RS03605, QOR44_RS00735, SAG0109_RS119850, SAG0109_RS116845

Subsystem: Bile acid metabolism